Sulfur metabolism in Arabidopsis thaliana
Subsystem of manualGapfilling (sysbiolux/ISB705MetabolicNetworkModeling), a genome-scale metabolic model of Arabidopsis thaliana. It holds 5 reactions and 6 genes.

reaction | equation | compartment | EC | gene rule | PMID
R00529_c: ATP:sulfate adenylyltransferase | ATP_c + Sulfate_c => Adenylyl sulfate + Pyrophosphate_c | unknownCompartment3 | - | APS3 [AT4G14680] or APS4 [AT5G43780] | -
R00509_c: ATP:adenylylsulfate 3'-phosphotransferase | ATP_c + Adenylyl sulfate => 3'-Phosphoadenylyl sulfate + ADP_c | unknownCompartment3 | - | APK4 [AT5G67520] | -
R00508_c: 3'-Phospho-5'-adenylyl sulfate 3'(2')-phosphohydrolase | 3'-Phosphoadenylyl sulfate + H2O_c => Adenylyl sulfate + Orthophosphate_c | unknownCompartment3 | - | SAL1 [AT5G63980] | -
R00586_c: serine O-acetyltransferase | Acetyl-CoA + L-Serine_c => CoA_c + O-Acetyl-L-serine | unknownCompartment3 | - | SERAT2;1 [AT1G55920] or SERAT1;1 [AT5G56760] | -
R00897_c: O3-Acetyl-L-serine acetate-lyase (adding hydrogen sulfide) | Hydrogen sulfide_c + O-Acetyl-L-serine => Acetate_c + L-Cysteine | unknownCompartment3 | - | - | -

Genes: SAL1, APK4, APS3, APS4, SERAT2;1, SERAT1;1